One subsystem of blankName (saracardoso/Metabolic_Models), a genome-scale metabolic model of Homo sapiens: 122 reactions and 98 genes.

1. MAR06992, EC 1.14.14.1
   benzo[a]pyrene + H+ + NADPH + O2 => benzo[a]pyrene-9,10-oxide + H2O + NADP+  (cytosol)
   Genes: CYP3A43 or CYP3A5 or CYP2C18 or CYP1B1 or CYP2C9 or CYP2C8 or CYP1A1 or CYP3A4 or CYP3A7 or CYP2C19 or CYP3A7-CYP3A51P Closed in the default model.

2. MAR06997
   benzo[a]pyrene-9,10-oxide => 9-hydroxybenzo[a]pyrene  (cytosol) Closed in the default model.

3. MAR07000, EC 1.14.14.1
   9-hydroxybenzo[a]pyrene + H+ + NADPH + O2 => 9-hydroxybenzo[a]pyrene-4,5-oxide + H2O + NADP+  (cytosol)
   Genes: CYP3A43 or CYP3A5 or CYP2C18 or CYP1B1 or CYP2C9 or CYP2C8 or CYP1A1 or CYP3A4 or CYP3A7 or CYP2C19 or CYP3A7-CYP3A51P Closed in the default model.

4. MAR06993, EC 1.14.14.1
   benzo[a]pyrene + H+ + NADPH + O2 => benzo[a]pyrene-7,8-oxide + H2O + NADP+  (cytosol)
   Genes: CYP3A43 or CYP3A5 or CYP2C18 or CYP1B1 or CYP2C9 or CYP2C8 or CYP1A1 or CYP3A4 or CYP3A7 or CYP2C19 or CYP3A7-CYP3A51P Closed in the default model.

5. MAR06996, EC 3.3.2.9
   benzo[a]pyrene-7,8-oxide + H2O => benzo[a]pyrene-7,8-diol  (cytosol)
   Genes: EPHX1 Closed in the default model.

6. MAR06998, EC 2.5.1.18
   benzo[a]pyrene-7,8-diol + GSH + H+ => 7,8-dihydro-7-hydroxy-8-S-glutathionyl-benzo[a]pyrene + H2O  (cytosol)
   Genes: MGST1 or GSTO2 or GSTP1 or MGST2 or GSTT2 or GSTM1 or GSTM5 or GSTM3 or MGST3 or GSTO1 or GSTM4 or GSTA4 or GSTA3 or GSTA5 or GSTK1 or GSTM2 or GSTA1 or GSTA2 Closed in the default model.

7. MAR06999, EC 1.14.14.1
   benzo[a]pyrene-7,8-diol + H+ + NADPH + O2 => benzo[a]pyrene-7,8-dihydrodiol-9,10-oxide + H2O + NADP+  (cytosol)
   Genes: CYP3A43 or CYP3A5 or CYP2C18 or CYP1B1 or CYP2C9 or CYP2C8 or CYP1A1 or CYP3A4 or CYP3A7 or CYP2C19 or CYP3A7-CYP3A51P Closed in the default model.

8. MAR06994, EC 1.14.14.1
   benzo[a]pyrene + H+ + NADPH + O2 => benzo[a]pyrene-4,5-oxide + H2O + NADP+  (cytosol)
   Genes: CYP3A43 or CYP3A5 or CYP2C18 or CYP1B1 or CYP2C9 or CYP2C8 or CYP1A1 or CYP3A4 or CYP3A7 or CYP2C19 or CYP3A7-CYP3A51P Closed in the default model.

9. MAR06995, EC 2.5.1.18
   4,5-dihydro-4-hydroxy-5-S-glutathionyl-benzo[a]pyrene => benzo[a]pyrene-4,5-oxide + GSH + H+  (cytosol)
   Genes: MGST1 or GSTO2 or GSTP1 or MGST2 or GSTT2 or GSTM1 or GSTM5 or GSTM3 or MGST3 or GSTO1 or GSTM4 or GSTA4 or GSTA3 or GSTA5 or GSTK1 or GSTM2 or GSTA1 or GSTA2 Closed in the default model.

10. MAR07003, EC 2.5.1.18
   (1R,2S)-naphthalene 1,2-oxide + GSH => (1R)-hydroxy-(2R)-glutathionyl-1,2-dihydronaphthalene + H+  (cytosol)
   Genes: MGST1 or GSTO2 or GSTP1 or MGST2 or GSTT2 or GSTM1 or GSTM5 or GSTM3 or MGST3 or GSTO1 or GSTM4 or GSTA4 or GSTA3 or GSTA5 or GSTK1 or GSTM2 or GSTA1 or GSTA2 Closed in the default model.

11. MAR07013, EC 2.5.1.18
   (1S,2R)-naphthalene 1,2-oxide + GSH => (1S)-hydroxy-(2S)-glutathionyl-1,2-dihydronaphthalene + H+  (cytosol)
   Genes: MGST1 or GSTO2 or GSTP1 or MGST2 or GSTT2 or GSTM1 or GSTM5 or GSTM3 or MGST3 or GSTO1 or GSTM4 or GSTA4 or GSTA3 or GSTA5 or GSTK1 or GSTM2 or GSTA1 or GSTA2 Closed in the default model.

12. MAR07022, EC 2.5.1.18
   aflatoxin B1-exo-8,9-epoxide + GSH + H+ => aflatoxin B1-exo-8,9-epoxide-GSH  (cytosol)
   Genes: MGST1 or GSTO2 or GSTP1 or MGST2 or GSTT2 or GSTM1 or GSTM5 or GSTM3 or MGST3 or GSTO1 or GSTM4 or GSTA4 or GSTA3 or GSTA5 or GSTK1 or GSTM2 or GSTA1 or GSTA2 Closed in the default model.

13. MAR07029, EC 2.5.1.18
   GSH + trichloroethene => hydrochloride + S-(1,2-dichlorovinyl)glutathione  (cytosol)
   Genes: MGST1 or GSTO2 or GSTP1 or MGST2 or GSTT2 or GSTM1 or GSTM5 or GSTM3 or MGST3 or GSTO1 or GSTM4 or GSTA4 or GSTA3 or GSTA5 or GSTK1 or GSTM2 or GSTA1 or GSTA2 Closed in the default model.

14. MAR07041, EC 2.5.1.18
   bromobenzene-3,4-oxide + GSH + H+ => 3,4-dihydro-3-hydroxy-4-S-glutathionyl bromobenzene  (cytosol)
   Genes: MGST1 or GSTO2 or GSTP1 or MGST2 or GSTT2 or GSTM1 or GSTM5 or GSTM3 or MGST3 or GSTO1 or GSTM4 or GSTA4 or GSTA3 or GSTA5 or GSTK1 or GSTM2 or GSTA1 or GSTA2 Closed in the default model.

15. MAR07050, EC 2.5.1.18
   bromobenzene-2,3-oxide + GSH + H+ => 2,3-dihydro-2-S-glutathionyl-3-hydroxy bromobenzene  (cytosol)
   Genes: MGST1 or GSTO2 or GSTP1 or MGST2 or GSTT2 or GSTM1 or GSTM5 or GSTM3 or MGST3 or GSTO1 or GSTM4 or GSTA4 or GSTA3 or GSTA5 or GSTK1 or GSTM2 or GSTA1 or GSTA2 Closed in the default model.

16. MAR07079, EC 2.5.1.18
   1-nitronaphthalene-5,6-oxide + GSH + H+ => 1-nitro-5-hydroxy-6-glutathionyl-5,6-dihydronaphthalene  (cytosol)
   Genes: MGST1 or GSTO2 or GSTP1 or MGST2 or GSTT2 or GSTM1 or GSTM5 or GSTM3 or MGST3 or GSTO1 or GSTM4 or GSTA4 or GSTA3 or GSTA5 or GSTK1 or GSTM2 or GSTA1 or GSTA2 Closed in the default model.

17. MAR07080, EC 2.5.1.18
   1-nitronaphthalene-5,6-oxide + GSH + H+ => 1-nitro-5-glutathionyl-6-hydroxy-5,6-dihydronaphthalene  (cytosol)
   Genes: MGST1 or GSTO2 or GSTP1 or MGST2 or GSTT2 or GSTM1 or GSTM5 or GSTM3 or MGST3 or GSTO1 or GSTM4 or GSTA4 or GSTA3 or GSTA5 or GSTK1 or GSTM2 or GSTA1 or GSTA2 Closed in the default model.

18. MAR07083, EC 2.5.1.18
   1-nitronaphthalene-7,8-oxide + GSH + H+ => 1-nitro-7-hydroxy-8-glutathionyl-7,8-dihydronaphthalene  (cytosol)
   Genes: MGST1 or GSTO2 or GSTP1 or MGST2 or GSTT2 or GSTM1 or GSTM5 or GSTM3 or MGST3 or GSTO1 or GSTM4 or GSTA4 or GSTA3 or GSTA5 or GSTK1 or GSTM2 or GSTA1 or GSTA2 Closed in the default model.

19. MAR07084, EC 2.5.1.18
   1-nitronaphthalene-7,8-oxide + GSH + H+ => 1-nitro-7-glutathionyl-8-hydroxy-7,8-dihydronaphthalene  (cytosol)
   Genes: MGST1 or GSTO2 or GSTP1 or MGST2 or GSTT2 or GSTM1 or GSTM5 or GSTM3 or MGST3 or GSTO1 or GSTM4 or GSTA4 or GSTA3 or GSTA5 or GSTK1 or GSTM2 or GSTA1 or GSTA2 Closed in the default model.

20. MAR07089, EC 2.5.1.18
   2,2-dichloroacetaldehyde + GSH + H+ => S-(2,2-dichloro-1-hydroxy)ethyl glutathione  (cytosol)
   Genes: MGST1 or GSTO2 or GSTP1 or MGST2 or GSTT2 or GSTM1 or GSTM5 or GSTM3 or MGST3 or GSTO1 or GSTM4 or GSTA4 or GSTA3 or GSTA5 or GSTK1 or GSTM2 or GSTA1 or GSTA2 Closed in the default model.

21. MAR07100, EC 2.5.1.18
   2-bromoacetaldehyde + GSH => 2 H+ + hydrobromic acid + S-(formylmethyl)glutathione  (cytosol)
   Genes: MGST1 or GSTO2 or GSTP1 or MGST2 or GSTT2 or GSTM1 or GSTM5 or GSTM3 or MGST3 or GSTO1 or GSTM4 or GSTA4 or GSTA3 or GSTA5 or GSTK1 or GSTM2 or GSTA1 or GSTA2 Closed in the default model.

22. MAR07106
   3 H+ + S-(formylmethyl)glutathione => S-(2-hydroxyethyl)glutathione  (cytosol) Closed in the default model.

23. MAR07103
   1,2-dibromoethane + GSH => glutathione episulfonium ion + 2 H+ + 2 hydrobromic acid  (cytosol)
   Genes: MGST1 or GSTO2 or GSTP1 or MGST2 or GSTT2 or GSTT2B or GSTM1 or GSTM5 or GSTM3 or MGST3 or GSTO1 or GSTM4 or GSTA4 or GSTA3 or GSTA5 or GSTK1 or GSTM2 or GSTA1 or GSTA2 Closed in the default model.

24. MAR07104
   glutathione episulfonium ion + H2O => S-(2-hydroxyethyl)glutathione  (cytosol) Closed in the default model.

25. MAR07001, EC 1.14.14.1
   H+ + NADPH + naphthalene + O2 => (1R,2S)-naphthalene 1,2-oxide + H2O + NADP+  (cytosol)
   Genes: CYP3A43 or CYP3A5 or CYP2C18 or CYP1B1 or CYP2C9 or CYP2C8 or CYP1A1 or CYP3A4 or CYP3A7 or CYP2C19 or CYP3A7-CYP3A51P Closed in the default model.

26. MAR07004, EC 3.3.2.9
   (1R,2S)-naphthalene 1,2-oxide + H2O => 1,2-dihydronaphthalene-1,2-diol  (cytosol)
   Genes: EPHX1 Closed in the default model.

27. MAR07005, EC 1.3.1.20
   1,2-dihydronaphthalene-1,2-diol + NADP+ => H+ + NADPH + naphthalene-1,2-diol  (cytosol)
   Genes: DHDH or AKR1C2 or AKR1C1 or AKR1C3 or AKR1C4 Closed in the default model.

28. MAR07006
   naphthalene-1,2-diol => 1,2-naphthoquinone + 2 H+  (cytosol) Closed in the default model.

29. MAR07007
   1,2-dihydronaphthalene-1,2-diol + H+ + NADPH + O2 => 1,2-dihydroxy-3,4-epoxy-1,2,3,4-tetrahydronaphthalene + H2O + NADP+  (cytosol) Closed in the default model.

30. MAR07008
   (1R,2S)-naphthalene 1,2-oxide => 1-naphthol  (cytosol) Closed in the default model.

31. MAR07009
   1-naphthol + H+ + NADPH + O2 => 1,4-dihydroxynaphthalene + H2O + NADP+  (cytosol) Closed in the default model.

32. MAR07010
   1,4-dihydroxynaphthalene => 1,4-naphthoquinone + 2 H+  (cytosol) Closed in the default model.

33. MAR07011
   (1R,2S)-naphthalene 1,2-oxide => 2-naphthol  (cytosol) Closed in the default model.

34. MAR07012
   2-naphthol + H+ + NADPH + O2 => H2O + NADP+ + naphthalene-1,2-diol  (cytosol) Closed in the default model.

35. MAR07002, EC 1.14.14.1
   H+ + NADPH + naphthalene + O2 => (1S,2R)-naphthalene 1,2-oxide + H2O + NADP+  (cytosol)
   Genes: CYP3A43 or CYP3A5 or CYP2C18 or CYP1B1 or CYP2C9 or CYP2C8 or CYP1A1 or CYP3A4 or CYP3A7 or CYP2C19 or CYP3A7-CYP3A51P Closed in the default model.

36. MAR07014, EC 3.3.2.9
   (1S,2R)-naphthalene 1,2-oxide + H2O => 1,2-dihydronaphthalene-1,2-diol  (cytosol)
   Genes: EPHX1 Closed in the default model.

37. MAR07015
   (1S,2R)-naphthalene 1,2-oxide => 1-naphthol  (cytosol) Closed in the default model.

38. MAR07016
   (1S,2R)-naphthalene 1,2-oxide => 2-naphthol  (cytosol) Closed in the default model.

39. MAR07017, EC 1.14.14.1
   aflatoxin B1 + H+ + NADPH + O2 => aflatoxin Q1 + H2O + NADP+  (cytosol)
   Genes: CYP3A43 or CYP3A5 or CYP2C18 or CYP1B1 or CYP2C9 or CYP2C8 or CYP1A1 or CYP3A4 or CYP3A7 or CYP2C19 Closed in the default model.

40. MAR07018, EC 1.14.14.1
   aflatoxin B1 + H+ + NADPH + O2 => aflatoxin M1 + H2O + NADP+  (cytosol)
   Genes: CYP1A2 Closed in the default model.

41. MAR07019, EC 1.14.14.1
   aflatoxin M1 + H+ + NADPH + O2 => aflatoxin M1-8,9-epoxide + H2O + NADP+  (cytosol)
   Genes: CYP3A43 or CYP3A5 or CYP2C18 or CYP1B1 or CYP2C9 or CYP2C8 or CYP1A1 or CYP3A4 or CYP3A7 or CYP2C19 Closed in the default model.

42. MAR07020, EC 1.14.14.1
   aflatoxin B1 + H+ + NADPH + O2 => aflatoxin B1-endo-8,9-epoxide + H2O + NADP+  (cytosol)
   Genes: CYP1A2 Closed in the default model.

43. MAR07021, EC 1.14.14.1
   aflatoxin B1 + H+ + NADPH + O2 => aflatoxin B1-exo-8,9-epoxide + H2O + NADP+  (cytosol)
   Genes: CYP3A43 or CYP3A5 or CYP2C18 or CYP1B1 or CYP2C9 or CYP2C8 or CYP1A1 or CYP3A4 or CYP3A7 or CYP2C19 or CYP3A7-CYP3A51P Closed in the default model.

44. MAR07023, EC 3.3.2.9
   aflatoxin B1-exo-8,9-epoxide + H2O => aflatoxin B1 diol  (cytosol)
   Genes: EPHX1 Closed in the default model.

45. MAR07024
   aflatoxin B1 diol => aflatoxin B1 dialdehyde + H+  (cytosol) Closed in the default model.

46. MAR07025, EC 1.1.1.11
   aflatoxin B1 dialdehyde + 2 H+ => 1,2,3,4-tetrahydro-alpha,7-dihydroxy-beta-(hydroxymethyl)-9-methoxy-3,4-dioxocyclopenta[c][1]benzopyran-6-propanal  (cytosol)
   Genes: AKR7A2 or AKR7A3 Closed in the default model.

47. MAR07026, EC 1.1.1.11
   1,2,3,4-tetrahydro-alpha,7-dihydroxy-beta-(hydroxymethyl)-9-methoxy-3,4-dioxocyclopenta[c][1]benzopyran-6-propanal + 3 H+ => 6-[2,3-dihydroxy-1-(hydroxymethyl)propyl]-1,2-dihydro-7-hydroxy-9-methoxy-cyclopenta[c][1]benzopyran-3,4-dione  (cytosol)
   Genes: AKR7A2 or AKR7A3 Closed in the default model.

48. MAR07027, EC 1.1.1.11
   aflatoxin B1 dialdehyde + 2 H+ => alpha-(1,2-dihydroxyethyl)-1,2,3,4-tetrahydro-7-hydroxy-9-methoxy-3,4-dioxocyclopenta[c][1]benzopyran-6-acetaldehyde  (cytosol)
   Genes: AKR7A2 or AKR7A3 Closed in the default model.

49. MAR07028, EC 1.1.1.11
   alpha-(1,2-dihydroxyethyl)-1,2,3,4-tetrahydro-7-hydroxy-9-methoxy-3,4-dioxocyclopenta[c][1]benzopyran-6-acetaldehyde + 3 H+ => 6-[2,3-dihydroxy-1-(hydroxymethyl)propyl]-1,2-dihydro-7-hydroxy-9-methoxy-cyclopenta[c][1]benzopyran-3,4-dione  (cytosol)
   Genes: AKR7A2 or AKR7A3 Closed in the default model.

50. MAR07030, EC 1.14.14.1
   H+ + NADPH + O2 + trichloroethene => H2O + NADP+ + TAG epoxide  (cytosol)
   Genes: CYP3A43 or CYP3A5 or CYP2C18 or CYP1B1 or CYP2C9 or CYP2C8 or CYP1A1 or CYP3A4 or CYP3A7 or CYP2C19 or CYP3A7-CYP3A51P Closed in the default model.

51. MAR07031
   TAG epoxide => dichloroacetyl chloride  (cytosol) Closed in the default model.

52. MAR07032
   dichloroacetyl chloride + 2 NADPH + O2 => chloride + dichloroacetate + H2O + 2 NADP+  (cytosol) Closed in the default model.

53. MAR07033, EC 1.14.14.1
   H+ + NADPH + O2 + trichloroethene => chloral + H2O + NADP+  (cytosol)
   Genes: CYP3A43 or CYP3A5 or CYP2C18 or CYP1B1 or CYP2C9 or CYP2C8 or CYP1A1 or CYP3A4 or CYP3A7 or CYP2C19 or CYP3A7-CYP3A51P Closed in the default model.

54. MAR07034
   chloral + H2O => chloral hydrate  (cytosol) Closed in the default model.

55. MAR07035, EC 1.2.1.5
   chloral hydrate + NAD+ => 2 H+ + NADH + trichloroacetate  (cytosol)
   Genes: ALDH3B1 or ALDH3A1 or ALDH3B2 or ALDH1A3 Closed in the default model.

56. MAR07037
   NADPH + trichloroacetate => chloride + dichloroacetate + NADP+  (cytosol) Closed in the default model.

57. MAR07038, EC 1.1.1.1
   chloral hydrate + H+ + NADH => H2O + NAD+ + trichloroethanol  (cytosol)
   Genes: ADHFE1 or ADH6 or ADH1A or ADH7 or ADH1B or ADH5 or ADH4 or ADH1C Closed in the default model.

58. MAR07036, EC 1.14.14.1
   H+ + 2 NADPH + 2 O2 + trichloroethanol => 3 H2O + 2 NADP+ + trichloroacetate  (cytosol)
   Genes: CYP3A43 or CYP3A5 or CYP2C18 or CYP1B1 or CYP2C9 or CYP2C8 or CYP1A1 or CYP3A4 or CYP3A7 or CYP2C19 or CYP3A7-CYP3A51P Closed in the default model.

59. MAR07039, EC 2.4.1.17
   trichloroethanol + UDP-glucuronate => H+ + trichloroethanol glucuronide + UDP  (cytosol)
   Genes: UGT2B10 or UGT2A3 or UGT2B28 or UGT3A1 or UGT2B4 or UGT1A6 or UGT3A2 or UGT2B7 or UGT2A1 or UGT2B15 or UGT2B17 or UGT2B11 or UGT1A5 or UGT1A9 or UGT1A1 or UGT1A8 or UGT1A10 or UGT1A3 or UGT1A7 or UGT1A4 Closed in the default model.

60. MAR07040, EC 1.14.14.1
   bromobenzene + H+ + NADPH + O2 => bromobenzene-3,4-oxide + H2O + NADP+  (cytosol)
   Genes: CYP3A43 or CYP3A5 or CYP2C18 or CYP1B1 or CYP2C9 or CYP2C8 or CYP1A1 or CYP3A4 or CYP3A7 or CYP2C19 or CYP3A7-CYP3A51P Closed in the default model.

61. MAR07042, EC 3.3.2.9
   bromobenzene-3,4-oxide + H2O => bromobenzene-3,4-dihydrodiol  (cytosol)
   Genes: EPHX1 Closed in the default model.

62. MAR07047
   bromobenzene-3,4-dihydrodiol => 4-bromocatechol + 2 H+  (cytosol) Closed in the default model.

63. MAR07046
   4-bromocatechol => 4-bromo-3,5-cyclohexadiene-1,2-dione + 2 H+  (cytosol) Closed in the default model.

64. MAR07043
   bromobenzene-3,4-oxide => 4-bromophenol  (cytosol) Closed in the default model.

65. MAR07044, EC 1.14.14.1
   4-bromophenol + H+ + NADPH + O2 => 4-bromophenol-2,3-epoxide + H2O + NADP+  (cytosol)
   Genes: CYP2E1 Closed in the default model.

66. MAR07045
   4-bromophenol-2,3-epoxide => 4-bromocatechol  (cytosol) Closed in the default model.

67. MAR07048, EC 1.14.14.1
   bromobenzene + H+ + NADPH + O2 => bromobenzene-2,3-oxide + H2O + NADP+  (cytosol)
   Genes: CYP3A43 or CYP3A5 or CYP2C18 or CYP1B1 or CYP2C9 or CYP2C8 or CYP1A1 or CYP3A4 or CYP3A7 or CYP2C19 or CYP3A7-CYP3A51P Closed in the default model.

68. MAR07049
   2-bromophenol => bromobenzene-2,3-oxide  (cytosol) Closed in the default model.

69. MAR07052, EC 1.14.14.1
   7,12-dimethylbenz[a]anthracene + H+ + NADPH + O2 => 1a,11b-dihydro-4,9-dimethylbenz[a]anthra[3,4-b]oxirene + H2O + NADP+  (cytosol)
   Genes: CYP1B1 Closed in the default model.

70. MAR07055, EC 3.3.2.9
   1a,11b-dihydro-4,9-dimethylbenz[a]anthra[3,4-b]oxirene + H2O => trans-3,4-dihydro-3,4-dihydroxy-7,12-dimethylbenz[a]anthracene  (cytosol)
   Genes: EPHX1 Closed in the default model.

71. MAR07056, EC 1.14.14.1
   H+ + NADPH + O2 + trans-3,4-dihydro-3,4-dihydroxy-7,12-dimethylbenz[a]anthracene => (1aalpha,2beta,3alpha,11calpha)-1a,2,3,11c-tetrahydro-6,11-dimethylbenzo[6,7]phenanthro[3,4-b]oxirene-2,3-diol + H2O + NADP+  (cytosol)
   Genes: CYP3A43 or CYP3A5 or CYP2C18 or CYP1B1 or CYP2C9 or CYP2C8 or CYP1A1 or CYP3A4 or CYP3A7 or CYP2C19 or CYP3A7-CYP3A51P Closed in the default model.

72. MAR07053, EC 1.14.14.1
   7,12-dimethylbenz[a]anthracene + H+ + NADPH + O2 => 7-hydroxymethyl-12-methylbenz[a]anthracene + H2O + NADP+  (cytosol)
   Genes: CYP3A43 or CYP3A5 or CYP2C18 or CYP1B1 or CYP2C9 or CYP2C8 or CYP1A1 or CYP3A4 or CYP3A7 or CYP2C19 Closed in the default model.

73. MAR07057, EC 2.8.2.14
   7-hydroxymethyl-12-methylbenz[a]anthracene + PAPS => 7-hydroxymethyl-12-methylbenz[a]anthracene sulfate + PAP  (cytosol)
   Genes: SULT2A1 Closed in the default model.

74. MAR07054, EC 1.14.14.1
   7,12-dimethylbenz[a]anthracene + H+ + NADPH + O2 => 7,12-dimethylbenz[a]anthracene 5,6-oxide + H2O + NADP+  (cytosol)
   Genes: CYP3A43 or CYP3A5 or CYP2C18 or CYP1B1 or CYP2C9 or CYP2C8 or CYP1A1 or CYP3A4 or CYP3A7 or CYP2C19 or CYP3A7-CYP3A51P Closed in the default model.

75. MAR07058, EC 3.3.2.9
   7,12-dimethylbenz[a]anthracene 5,6-oxide + H2O => trans-5,6-dihydro-5,6-dihydroxy-7,12-dimethylbenz[a]anthracene  (cytosol)
   Genes: EPHX1 Closed in the default model.

76. MAR07059, EC 1.1.1.146, 1.1.1.184, 1.3.1.20
   4-(n-nitrosomethylamino)-1-(3-pyridyl)-1-butanone + H+ + NADPH => 4-(methylnitrosamino)-1-(3-pyridyl)-1-butanol + NADP+  (cytosol)
   Genes: DHDH or HSD11B1 or AKR1C2 or CBR1 or CBR3 or AKR1C1 or AKR1C3 or AKR1C4 Closed in the default model.

77. MAR07063
   4-(methylnitrosamino)-1-(3-pyridyl)-1-butanol + H+ + NADPH + O2 => 1-(methylnitrosoamino)-4-(3-pyridinyl)-1,4-butanediol + H2O + NADP+  (cytosol)
   Genes: CYP2A13 Closed in the default model.

78. MAR07073
   1-(methylnitrosoamino)-4-(3-pyridinyl)-1,4-butanediol => 5-(3-pyridyl)-2-hydroxytetrahydrofuran + N-nitrosomethanamine  (cytosol) Closed in the default model.

79. MAR07074
   5-(3-pyridyl)-2-hydroxytetrahydrofuran + NADPH + O2 => gamma-hydroxy-3-pyridinebutanoate + H2O + NADP+  (cytosol) Closed in the default model.

80. MAR07064
   4-(methylnitrosamino)-1-(3-pyridyl)-1-butanol + H+ + NADPH + O2 => alpha-[3-[(hydroxymethyl)nitrosoamino]propyl]-3-pyridinemethanol + H2O + NADP+  (cytosol)
   Genes: CYP2A13 Closed in the default model.

81. MAR07077
   alpha-[3-[(hydroxymethyl)nitrosoamino]propyl]-3-pyridinemethanol => alpha-[3-(nitrosoamino)propyl]-3-pyridinemethanol + formaldehyde  (cytosol) Closed in the default model.

82. MAR07075
   alpha-[3-(nitrosoamino)propyl]-3-pyridinemethanol => 1-(3-pyridinyl)-1,4-butanediol + nitrogen  (cytosol) Closed in the default model.

83. MAR07076
   1-(3-pyridinyl)-1,4-butanediol + NADPH + O2 => gamma-hydroxy-3-pyridinebutanoate + 2 H+ + H2O + NADP+  (cytosol) Closed in the default model.

84. MAR07065, EC 2.4.1.17
   4-(methylnitrosamino)-1-(3-pyridyl)-1-butanol + UDP-glucuronate => 4-(methylnitrosamino)-1-(3-pyridyl)-1-butanol glucuronide + UDP  (cytosol)
   Genes: UGT2B10 or UGT2A3 or UGT2B28 or UGT3A1 or UGT2B4 or UGT1A6 or UGT3A2 or UGT2B7 or UGT2A1 or UGT2B15 or UGT2B17 or UGT2B11 or UGT1A5 or UGT1A9 or UGT1A1 or UGT1A8 or UGT1A10 or UGT1A3 or UGT1A7 or UGT1A4 Closed in the default model.

85. MAR07066, EC 2.4.1.17
   4-(methylnitrosamino)-1-(3-pyridyl)-1-butanol + UDP-glucuronate => NNAL-N-glucuronide + UDP  (cytosol)
   Genes: UGT2B10 or UGT2A3 or UGT2B28 or UGT3A1 or UGT2B4 or UGT1A6 or UGT3A2 or UGT2B7 or UGT2A1 or UGT2B15 or UGT2B17 or UGT2B11 or UGT1A5 or UGT1A9 or UGT1A1 or UGT1A8 or UGT1A10 or UGT1A3 or UGT1A7 or UGT1A4 Closed in the default model.

86. MAR07067
   4-(methylnitrosamino)-1-(3-pyridyl)-1-butanol + H+ + NADPH + O2 => 4-(methylnitrosamino)-1-(3-pyridyl-N-oxide)-1-butanol + H2O + NADP+  (cytosol) Closed in the default model.

87. MAR07060, EC 1.14.14.1
   4-(n-nitrosomethylamino)-1-(3-pyridyl)-1-butanone + H+ + NADPH + O2 => 4-[(hydroxymethyl)nitrosoamino]-1-(3-pyridinyl)-1-butanone + H2O + NADP+  (cytosol)
   Genes: CYP3A43 or CYP3A5 or CYP2C18 or CYP1B1 or CYP2C9 or CYP2C8 or CYP1A1 or CYP3A4 or CYP3A7 or CYP2C19 or CYP3A7-CYP3A51P Closed in the default model.

88. MAR07068
   4-[(hydroxymethyl)nitrosoamino]-1-(3-pyridinyl)-1-butanone => 4-(nitrosoamino)-1-(3-pyridinyl)-1-butanone + formaldehyde  (cytosol) Closed in the default model.

89. MAR07069
   4-(nitrosoamino)-1-(3-pyridinyl)-1-butanone => 4-hydroxy-1-(3-pyridinyl)-1-butanone + nitrogen  (cytosol) Closed in the default model.

90. MAR07070
   4-hydroxy-1-(3-pyridinyl)-1-butanone + NADPH + O2 => 3-succinoylpyridine + H+ + H2O + NADP+  (cytosol) Closed in the default model.

91. MAR07061, EC 1.14.14.1
   4-(n-nitrosomethylamino)-1-(3-pyridyl)-1-butanone + H+ + NADPH + O2 => 4-hydroxy-4-(methylnitrosoamino)-1-(3-pyridinyl)-1-butanone + H2O + NADP+  (cytosol)
   Genes: CYP2D6 or CYP2E1 or CYP2A13 or CYP2A7 or CYP2A6 Closed in the default model.

92. MAR07071
   4-hydroxy-4-(methylnitrosoamino)-1-(3-pyridinyl)-1-butanone => 4-oxo-1-(3-pyridyl)-1-butanone + N-nitrosomethanamine  (cytosol) Closed in the default model.

93. MAR07072
   4-oxo-1-(3-pyridyl)-1-butanone + H+ + NADPH + O2 => 3-succinoylpyridine + H2O + NADP+  (cytosol) Closed in the default model.

94. MAR07062
   4-(n-nitrosomethylamino)-1-(3-pyridyl)-1-butanone + H+ + NADPH + O2 => 4-(methylnitrosamino)-1-(1-oxido-3-pyridinyl)-1-butanone + H2O + NADP+  (cytosol)

95. MAR07078, EC 1.14.14.1
   1-nitronaphthalene + 2 H+ + NADPH + O2 => 1-nitronaphthalene-5,6-oxide + H2O + NADP+  (cytosol)
   Genes: CYP3A43 or CYP3A5 or CYP2C18 or CYP1B1 or CYP2C9 or CYP2C8 or CYP1A1 or CYP3A4 or CYP3A7 or CYP2C19 or CYP3A7-CYP3A51P Closed in the default model.

96. MAR07081, EC 3.3.2.9
   1-nitronaphthalene-5,6-oxide + H2O => 1-nitro-5,6-dihydroxy-dihydronaphthalene  (cytosol)
   Genes: EPHX1 Closed in the default model.

97. MAR07082, EC 1.14.14.1
   1-nitronaphthalene + 2 H+ + NADPH + O2 => 1-nitronaphthalene-7,8-oxide + H2O + NADP+  (cytosol)
   Genes: CYP3A43 or CYP3A5 or CYP2C18 or CYP1B1 or CYP2C9 or CYP2C8 or CYP1A1 or CYP3A4 or CYP3A7 or CYP2C19 or CYP3A7-CYP3A51P Closed in the default model.

98. MAR07085
   1-nitronaphthalene + 3 H+ => 1-nitrosonaphthalene + H2O  (cytosol) Closed in the default model.

99. MAR07086
   1-nitrosonaphthalene + 2 H+ => N-hydroxy-1-aminonaphthalene  (cytosol) Closed in the default model.

100. MAR07087
   2 H+ + N-hydroxy-1-aminonaphthalene => 1-naphthylamine + H2O  (cytosol) Closed in the default model.

101. MAR07088, EC 1.14.14.1
   1,1-dichloroethylene + H+ + NADPH + O2 => 2,2-dichloroacetaldehyde + H2O + NADP+  (cytosol)
   Genes: CYP3A43 or CYP3A5 or CYP2C18 or CYP1B1 or CYP2C9 or CYP2C8 or CYP1A1 or CYP3A4 or CYP3A7 or CYP2C19 or CYP3A7-CYP3A51P Closed in the default model.

102. MAR07090
   2,2-dichloroacetaldehyde + H2O => 2,2-dichloro-1,1-ethanediol  (cytosol) Closed in the default model.

103. MAR07099, EC 1.14.14.1
   1,2-dibromoethane + NADPH + O2 => 2-bromoacetaldehyde + H2O + hydrobromic acid + NADP+  (cytosol)
   Genes: CYP2E1 Closed in the default model.

104. MAR07688, EC 2.8.2.1
   PAPS + PNP => 4-nitrophenyl-sulfate + H+ + PAP  (cytosol)
   Genes: SULT1A1 or SULT1A2 or SULT1A4 or SULT1A3 Closed in the default model.

105. MAR08032, EC 1.14.13.-
   debrisoquin + H+ + NADPH + O2 => 4-hydroxy-debrisoquine + H2O + NADP+  (cytosol)
   Genes: CYP2C9 or CYP2C19

106. MAR08034, EC 1.14.13.-
   H+ + NADPH + O2 + PNP => 4-nitrocatechol + H2O + NADP+  (cytosol)
   Genes: CYP2E1 Closed in the default model.

107. MAR08036, EC 1.14.15.3
   H+ + lauric acid + NADPH + O2 => 12-hydroxydodecanoic acid + H2O + NADP+  (cytosol)
   Genes: CYP4A22 or CYP4A11 Closed in the default model.

108. MAR08037, EC 1.14.15.3
   H+ + myristic acid + NADPH + O2 => 14-hydroxytetradecanoic acid + H2O + NADP+  (cytosol)
   Genes: CYP4A22 or CYP4A11 Closed in the default model.

109. MAR08038, EC 1.14.15.3
   H+ + NADPH + O2 + palmitate => 16-hydroxyhexadecanoic acid + H2O + NADP+  (cytosol)
   Genes: CYP4A22 or CYP4A11

110. MAR08040, EC 1.14.14.1
   coumarin + H+ + NADPH + O2 => H2O + NADP+ + umbelliferone  (cytosol)
   Genes: CYP2A13 or CYP2A7 or CYP2A6 Closed in the default model.

111. MAR08043, EC 1.14.14.1
   antipyrine + H+ + NADPH + 0.5 O2 => edaravone + methanol + NADP+  (cytosol)
   Genes: CYP2C18

112. MAR08046, EC 1.14.13.-
   H+ + NADPH + O2 + omeprazole => 5-hydroxy-omeprazole + H2O + NADP+  (cytosol)
   Genes: CYP2C19

113. MAR08049, EC 1.14.14.1
   H+ + NADPH + O2 + paclitaxel => 6-hydroxypaclitaxel + H2O + NADP+  (cytosol)
   Genes: CYP2C8 Closed in the default model.

114. MAR08052, EC 1.14.13.-
   H+ + NADPH + O2 + tolbutamide => 4-hydroxy-tolbutamide + H2O + NADP+  (cytosol)
   Genes: CYP2C9 Closed in the default model.

115. MAR08055, EC 1.14.13.32
   H+ + NADPH + nifedipine + O2 => H2O + hydroxy-nifedipine + NADP+  (cytosol)
   Genes: CYP3A4 Closed in the default model.

116. MAR08059, EC 1.14.14.1
   ebastine + H+ + NADPH + O2 => H2O + hydroxylated-ebastine + NADP+  (endoplasmic reticulum)
   Genes: CYP4F12 Closed in the default model.

117. MAR08596, EC 1.14.13.80
   H+ + limonene + NADPH + O2 => (-)-trans-carveol + H2O + NADP+  (cytosol)
   Genes: CYP2C9 or CYP2C19

118. MAR08598
   H+ + limonene + NADPH + O2 => H2O + NADP+ + perillyl alcohol  (cytosol)
   Genes: CYP2C9 or CYP2C19 Closed in the default model.

119. MAR08601
   (+)-alpha-pinene + H+ + NADPH + O2 => alpha-pinene-oxide + H2O + NADP+  (cytosol)
   Genes: CYP2C9 or CYP2C19 Closed in the default model.

120. MAR09569, EC 3.1.3.1, 3.1.3.2, 3.1.3.41
   4-nitrophenyl-phosphate + H2O => Pi + PNP  (extracellular)
   Genes: ALDH3B1 or ACP3 or ACP5 or ACP2 or ACP4 or ACP1 or PXYLP1 or ALPL or ACP6 or ALPP or ALPG or ALPI or ALDH1A3
   Evidence: PMID 11797369, 1730777, 388794 Closed in the default model.

Boundary reactions, extracellular, both ways: lovastatin-hydroxyacid form.

Boundary reactions, extracellular, closed by default: pitavastatin-M13.

Subsystem: Xenobiotics metabolism